Exchange and demand reactions in Helicobacter pylori PeCan18
Subsystem of 1163742.3 (emmamglass/PATHGENN), a genome-scale metabolic model of Helicobacter pylori PeCan18. It holds 54 reactions.

Boundary reactions, extracellular, both ways: L-Cysteine; Fe2+; K+; Ca2+; L-Alanine; Adenosine; L-Leucine; L-Proline; Cl-; PAN; Citrulline; Nicotinamide; L-Phenylalanine; Oxaloacetate; Riboflavin; Na+; L-Threonine; Nitrate; L-Tyrosine; N2; Mn2+; L-Tryptophan; L-Asparagine; Deoxycytidine; Co2+; Guanosine; Pyridoxol; L-Histidine; Folate; 2-Oxoglutarate; Tetrathionate; Mg; L-Valine; Thiamin; L-Methionine; BIOT; Phosphate; Oxalate; D-Fructose; Citrate; H+; H2O; Nitrite; methymenaquinol 7; L-Arginine; L-Aspartate; L-Glutamine; L-Glutamate; Glycine; L-Isoleucine; L-Lysine; L-Serine; D-Glucose.

Boundary reactions, cytosol, leaves the system: Biomass.